Transport, Outer Membrane Porin in Corynebacterium glutamicum ATCC 13032
Subsystem of iCW773_retgems (tibbdc/mcCGL1), a genome-scale metabolic model of Corynebacterium glutamicum ATCC 13032. It holds 56 reactions and 2 genes.
The model file names no subsystems; reactions are grouped by the subsystem or pathway that their identifiers have in BiGG, VMH, KEGG or MetaCyc, so a group may be only a fragment of its pathway.

1. meso-2,6-Diaminoheptanedioate transport via diffusion (26DAHtex)
   meso-2,6-Diaminoheptanedioate [extracellular space] -> meso-2,6-Diaminoheptanedioate [cytosol]

2. 3AMP transport via diffusion (3AMPtex)
   3'-AMP [extracellular space] -> 3'-AMP [cytosol]

3. 3CMP transport via diffusion (3CMPtex)
   3'-cmp [extracellular space] -> 3'-cmp [cytosol]

4. 3GMP transport via diffusion (3GMPtex)
   3'-GMP [extracellular space] -> 3'-GMP [cytosol]

5. 3UMP transport via diffusion (3UMPtex)
   3'-UMP [extracellular space] -> 3'-UMP [cytosol]

6. 4-aminobutyrate transport via diffusion (ABUTtex)
   4-Aminobutanoate [extracellular space] -> 4-Aminobutanoate [cytosol]
   Genes: CGL_RS05125 [Cgl1027]

7. N-acetyl-D-glucosamine 1-phosphate transport via diffusion (ACGAM1Ptex)
   N-Acetyl-D-glucosamine 1-phosphate [extracellular space] -> N-Acetyl-D-glucosamine 1-phosphate [cytosol]

8. N-Acetyl-D-glucosamine transport via diffusion (ACGAtex)
   N-Acetyl-D-glucosamine [extracellular space] -> N-Acetyl-D-glucosamine [cytosol]

9. N-acetyl-D-mannosamine transport via diffusion (ACMANAtex)
   N-Acetyl-D-mannosamine [extracellular space] -> N-Acetyl-D-mannosamine [cytosol]

10. O-Acetyl-L-serine transport via diffusion (ACSERtex)
   O-Acetyl-L-serine [extracellular space] -> O-Acetyl-L-serine [cytosol]

11. D-alanyl-D-alanine (DalaDala) transport via diffusion (ALAALAtex)
   D-Alanyl-D-alanine [extracellular space] -> D-Alanyl-D-alanine [cytosol]

12. L-alanine transport via diffusion (ALAtex)
   L-Alanine [extracellular space] -> L-Alanine [cytosol]

13. AMP transport via diffusion (AMPtex)
   AMP [extracellular space] -> AMP [cytosol]

14. beta-alanine transport via diffusion (BALAtex)
   beta-Alanine [extracellular space] -> beta-Alanine [cytosol]

15. L-Cysteinylglycine transport via diffusion (CGLYtex)
   Cys-Gly [extracellular space] -> Cys-Gly [cytosol]

16. citrate transport via diffusion (CITtex)
   Citrate [extracellular space] -> Citrate [cytosol]

17. copper (Cu+1) transport via diffusion (CUtex)
   Cu+ [extracellular space] -> Cu+ [cytosol]

18. Cyanide transport via diffusion (CYANtex)
   Hydrogen cyanide [extracellular space] -> Hydrogen cyanide [cytosol]

19. D-Alanine transport via diffusion (DALAtex)
   D-Alanine [extracellular space] -> D-Alanine [cytosol]

20. dAMP transport via diffusion (DAMPtex)
   dAMP [extracellular space] -> dAMP [cytosol]

21. dCMP transport via diffusion (DCMPtex)
   dCMP [extracellular space] -> dCMP [cytosol]

22. dGMP transport via diffusion (DGMPtex)
   dGMP [extracellular space] -> dGMP [cytosol]

23. deoxyguanosine transport via diffusion (DGSNtex)
   Deoxyguanosine [extracellular space] -> Deoxyguanosine [cytosol]

24. dIMP transport via diffusion (DIMPtex)
   dIMP [extracellular space] -> dIMP [cytosol]

25. deoxyinosine transport via diffusion (DINStex)
   Deoxyinosine [extracellular space] -> Deoxyinosine [cytosol]

26. Dimethyl sulfoxide transport via diffusion (DMSOtex)
   Dimethyl sulfoxide [extracellular space] -> Dimethyl sulfoxide [cytosol]

27. Dimethyl sulfide transport via diffusion (DMStex)
   Dimethyl sulfide [extracellular space] -> Dimethyl sulfide [cytosol]

28. dTMP transport via diffusion (DTMPtex)
   dTMP [extracellular space] -> dTMP [cytosol]

29. dUMP transport via diffusion (DUMPtex)
   dUMP [extracellular space] -> dUMP [cytosol]

30. ethanolamine transport via diffusion (extracellular) (ETHAtex)
   Ethanolamine [extracellular space] -> Ethanolamine [cytosol]

31. fructose 6-phosphate transport via diffusion (F6Ptex)
   D-Fructose 6-phosphate [extracellular space] -> D-Fructose 6-phosphate [cytosol]

32. iron (III) transport via diffusion (FE3tex)
   Fe3+ [extracellular space] -> Fe3+ [cytosol]

33. D-fructose transport via diffusion (FRUtex)
   D-Fructose [extracellular space] -> D-Fructose [cytosol]

34. Fumarate transport via diffusion (FUMtex)
   Fumarate [extracellular space] -> Fumarate [cytosol]

35. D-glucose 1-phosphate transport via diffusion (G1Ptex)
   D-Glucose 1-phosphate [extracellular space] -> D-Glucose 1-phosphate [cytosol]

36. glycero-3-phosphoethanolamine transport via diffusion (G3PEtex)
   sn-Glycero-3-phosphoethanolamine [extracellular space] -> sn-Glycero-3-phosphoethanolamine [cytosol]

37. glycerophoglycerol transport via diffusion (G3PGtex)
   Glycerophosphoglycerol [extracellular space] -> Glycerophosphoglycerol [cytosol]

38. glycero-3-phospho-1-inositol transport via diffusion (G3PItex)
   sn-Glycero-3-phospho-1-inositol [extracellular space] -> sn-Glycero-3-phospho-1-inositol [cytosol]

39. glycerophosphserine transport via diffusion (G3PStex)
   Glycerophosphoserine [extracellular space] -> Glycerophosphoserine [cytosol]

40. glucose 6-phosphate transport via diffusion (G6Ptex)
   D-Glucose 6-phosphate [extracellular space] -> D-Glucose 6-phosphate [cytosol]

41. D-galactose 1-phosphate transport via diffusion (GAL1Ptex)
   alpha-D-Galactose 1-phosphate [extracellular space] -> alpha-D-Galactose 1-phosphate [cytosol]

42. D-glucosamine 6-phosphate transport via diffusion (GAMAN6Ptex)
   D-Glucosamine 6-phosphate [extracellular space] -> D-Glucosamine 6-phosphate [cytosol]

43. D-glucosamine transport via diffusion (GAMtex)
   D-Glucosamine [extracellular space] -> D-Glucosamine [cytosol]

44. D-glucuronate 1-phosphate transport via diffusion (GLCUR1Ptex)
   D-Glucuronate 1-phosphate [extracellular space] -> D-Glucuronate 1-phosphate [cytosol]

45. L-glutamate transport via diffusion (GLUtex)
   L-Glutamate [extracellular space] -> L-Glutamate [cytosol]

46. Glycerol-3-phosphate transport via diffusion (GLYC3Ptex)
   Glycerol 3-phosphate [extracellular space] -> Glycerol 3-phosphate [cytosol]

47. Glycine transport via diffusion (GLYtex)
   Glycine [extracellular space] -> Glycine [cytosol]

48. GMP transport via diffusion (GMPtex)
   GMP [extracellular space] -> GMP [cytosol]

49. guanosine transport via diffusion (GSNtex)
   Guanosine [extracellular space] -> Guanosine [cytosol]

50. glutathione transport via diffusion (GTHRDtex)
   Reduced glutathione [extracellular space] -> Reduced glutathione [cytosol]

51. h2s transport via diffusion (H2Stex)
   Hydrogen sulfide [extracellular space] -> Hydrogen sulfide [cytosol]

52. L-homoserine transport via diffusion (HOMtex)
   L-Homoserine [extracellular space] -> L-Homoserine [cytosol]

53. sodium transport via diffusion (NAtex)
   Sodium [extracellular space] -> Sodium [cytosol]

54. nitrate transport via diffusion (NO3tex)
   Nitrate [extracellular space] -> Nitrate [cytosol]
   Genes: narK(Cgl1190) [Cgl1190]

55. nitric oxide transport via diffusion (NOtex)
   Nitric oxide [extracellular space] -> Nitric oxide [cytosol]

56. superoxide anion transport via diffusion (O2Stex)
   Superoxide anion [extracellular space] -> Superoxide anion [cytosol]